# Cardiolipin Biosynthesis CL(18:0/18:0/18:3(9Z,12Z,15Z)/22:1(13Z)) (SMP0081281, PW082297)

Organism: Arabidopsis thaliana
Category: Metabolic

## Description
Cardiolipin (CL) is an important component of the inner mitochondrial membrane, and it is essential for the optimal function of numerous enzymes that are involved in mitochondrial energy metabolism (Wikipedia). Cardiolipin biosynthesis occurs mainly in the mitochondria. All membrane-localized enzymes are coloured dark green in the image. First, dihydroxyacetone phosphate (or glycerone phosphate) from glycolysis is used by the chloroplastic enzyme glycerol-3-phosphate dehydrogenase [NAD(+)] to synthesize sn-glycerol 3-phosphate. Second, the mitochondrial enzyme glycerol-3-phosphate acyltransferase esterifies an acyl-group to the sn-1 position of sn-glycerol 3-phosphate to form 1-acyl-sn-glycerol 3-phosphate (lysophosphatidic acid or LPA). Third, the enzyme 1-acyl-sn-glycerol-3-phosphate acyltransferase converts LPA into phosphatidic acid (PA or 1,2-diacyl-sn-glycerol 3-phosphate) by esterifying an acyl-group to the sn-2 position of the glycerol backbone. PA is then transferred to the inner mitochondrial membrane to continue cardiolipin synthesis. Fourth, magnesium-dependent phosphatidate cytidylyltransferase catalyzes the conversion of PA into CDP-diacylglycerol. Fifth, CDP-diacylglycerol--glycerol-3-phosphate 3-phosphatidyltransferase synthesizes phosphatidylglycerophosphate (PGP). Sixth, phosphatidylglycerophosphatase and protein-tyrosine phosphatase dephosphorylates PGP to form phosphatidylglycerol (PG). Last, cardiolipin synthase catalyzes the synthesis of cardiolipin by transferring a phosphatidyl group from a second CDP-diacylglycerol to PG. It requires a divalent metal cation cofactor.

## Proteins
Cardiolipin synthase (CMP-forming), mitochondrial (CLS, Q93YW7); Phosphatidate cytidylyltransferase 1 (CDS1, O04928); 1-acyl-sn-glycerol-3-phosphate acyltransferase 3 (LPAT3, Q9SYC8); Putative dual specificity protein phosphatase DSP8 (AT2G35680, Q9ZQP1); glycerol-3-phosphate acyltransferase 1 (GPAT1, Q9SHJ5); CDP-diacylglycerol--glycerol-3-phosphate 3-phosphatidyltransferase 1, chloroplastic (PGP1, O80952); Glycerol-3-phosphate dehydrogenase [NAD(+)] 1, chloroplastic (DHAPRD, Q9SCX9)

## Metabolites
CDP-DG(18:0/18:0); CDP-DG(18:3(9Z,12Z,15Z)/22:1(13Z)); CL(18:0/18:0/18:3(9Z,12Z,15Z)/22:1(13Z)); Coenzyme A; Cytidine monophosphate; Cytidine triphosphate; Dihydroxyacetone phosphate; Glycerol 3-phosphate; Hydrogen Ion; LPA(18:0/0:0); NAD; NADH; PA(18:0/18:0); PG(18:0/18:0); PGP(18:0/18:0); Phosphate; Pyrophosphate; Stearoyl-CoA; Water

## Reactions and transport
1. NADH + Dihydroxyacetone phosphate + Hydrogen Ion => NAD + Glycerol 3-phosphate; catalysed by Glycerol-3-phosphate dehydrogenase [NAD(+)], chloroplastic (DHAPRD)
2. Stearoyl-CoA + Glycerol 3-phosphate => Coenzyme A + LPA(18:0/0:0); catalysed by glycerol-3-phosphate acyltransferase 1 (GPAT1)
3. Stearoyl-CoA + LPA(18:0/0:0) => Coenzyme A + PA(18:0/18:0); catalysed by 1-acyl-sn-glycerol-3-phosphate acyltransferase 3 (LPAT3)
4. Transport: PA(18:0/18:0) [Mitochondrial Outer Membrane] => PA(18:0/18:0) [Mitochondrial Inner Membrane]
5. Cytidine triphosphate + PA(18:0/18:0) => Pyrophosphate + CDP-DG(18:0/18:0); catalysed by Phosphatidate cytidylyltransferase 1 (CDS1); EC 2.7.7.41
6. CDP-DG(18:0/18:0) + Glycerol 3-phosphate => Cytidine monophosphate + PGP(18:0/18:0); catalysed by CDP-diacylglycerol--glycerol-3-phosphate 3-phosphatidyltransferase 1, chloroplastic (PGP1); EC 2.7.8.5
7. Water + PGP(18:0/18:0) => PG(18:0/18:0) + Phosphate; catalysed by Putative dual specificity protein phosphatase DSP8 (AT2G35680)
8. CDP-DG(18:3(9Z,12Z,15Z)/22:1(13Z)) + PG(18:0/18:0) => Cytidine monophosphate + CL(18:0/18:0/18:3(9Z,12Z,15Z)/22:1(13Z)); catalysed by Cardiolipin synthase (CMP-forming), mitochondrial (CLS)

## Linked pathways
Glycolysis via Dihydroxyacetone phosphate